Propanoate metabolism in Lactobacillus iners
Subsystem of Lactobacillus iners LEAF 3008A-a (Tjmoutinho/Lactobacillus), a genome-scale metabolic model of Lactobacillus iners. It holds 5 reactions and 6 genes.
The model file names no subsystems; reactions are grouped by the subsystem or pathway that their identifiers have in BiGG, VMH, KEGG or MetaCyc, so a group may be only a fragment of its pathway.

reaction | equation | compartment | EC | gene rule | PMID
rxn00258_c: Malonyl-CoA:pyruvate carboxytransferase | Pyruvate + Malonyl-CoA <-> Acetyl-CoA + Oxaloacetate | cytosol | 2.1.3.1 | 879304_._3_._peg_._82 | -
rxn00678_c: (S)-2-Methyl-3-oxopropanoyl-CoA:pyruvate carboxyltransferase | Pyruvate + D-methylmalonyl-CoA <-> Oxaloacetate + Propionyl-CoA | cytosol | 2.1.3.1 | 879304_._3_._peg_._82 | -
rxn00670_c: propanoyl-CoA:phosphate propanoyltransferase | Phosphate + Propionyl-CoA <-> CoA + Propionyl phosphate | cytosol | 2.3.1.-, 2.3.1.222, 2.3.1.8 | 879304_._3_._peg_._670 | -
rxn00985_c: ATP:propanoate phosphotransferase | ATP + Propionate <-> ADP + Propionyl phosphate | cytosol | 2.7.2.1, 2.7.2.15 | 879304_._3_._peg_._659 or 879304_._3_._peg_._817 | -
rxn00741_c: 2-Hydroxybutyrate:NAD+ oxidoreductase | NAD + 2-Hydroxybutyrate <-> NADH + H+ + 2-Oxobutyrate | cytosol | 1.1.1.27 | 879304_._3_._peg_._126 or 879304_._3_._peg_._855 | -